Citrate cycle (TCA cycle) in Proteus mirabilis HI4320
Subsystem of 529507.6 (emmamglass/ProbioticsAndWomensHealth), a genome-scale metabolic model of Proteus mirabilis HI4320. It holds 12 reactions and 23 genes.
The model file names no subsystems; reactions are grouped by the subsystem or pathway that their identifiers have in BiGG, VMH, KEGG or MetaCyc, so a group may be only a fragment of its pathway.
The model names genes by KEGG entries, such as pmr:PMI0566. These are probably homologs, not this organism's own genes.

reaction | equation | compartment | EC | gene rule | PMID
rxn30643_c: Complex_II | Succinate + Q <=> QH2 + Fumarate | cytosol | 1.3.5.1 | pmr:PMI0566 or pmr:PMI0567 or pmr:PMI0565 or lpx:ASU28_14005 or pmr:PMI0568 or pmr:PMI3585 or pmr:PMI3588 or lhk:LHK_02418 or pvl:AOB99_02185 or pmr:PMI3586 | -
rxn33856_c: Fumarate Hydratase | L-Malate <=> H2O + Fumarate | cytosol | 4.2.1.2 | pmr:PMI1296 or ccv:CCV52592_0433 | -
rxn28991_c: Succinate Thiokinase | ATP + CoA + Succinate <=> ADP + Phosphate + Succinyl-CoA | cytosol | 6.2.1.5 | pmr:PMI0572 or pmr:PMI0571 or nam:NAMH_1230 | -
rxn31235_c: 2-oxoacid dehydrogenase family protein | Succinyl-CoA + Dihydrolipoamide-E <=> S-Succinyldihydrolipoamide-E + CoA | cytosol | 2.3.1.61 | pmr:PMI0570 | -
rxn31243_c: 2-oxoglutarate dehydrogenase E1 component, putative / oxoglutarate decarboxylase, putative / alpha-ketoglutaric dehydrogenase, putative | Enzyme N6-(lipoyl)lysine + 3-Carboxy-1-hydroxypropyl-ThPP <=> S-Succinyldihydrolipoamide-E + TPP | cytosol | 1.2.4.2 | pmr:PMI0569 | -
rxn31217_c: 2-Oxoglutarate Dehydrogenase E1 Component, Putative / Oxoglutarate Decarboxylase, Putative / Alpha-Ketoglutaric Dehydrogenase, Putative | 2-Oxoglutarate + TPP + H+ => 3-Carboxy-1-hydroxypropyl-ThPP + CO2 | cytosol | 1.2.4.2 | pmr:PMI0569 | -
rxn34245_c: Malate Dehydrogenase (Nad) | NAD + L-Malate <=> NADH + Oxaloacetate + H+ | cytosol | 1.1.1.299, 1.1.1.37 | pmr:PMI3400 | -
rxn34204_c: Citrate Synthase | H2O + Acetyl-CoA + Oxaloacetate => Citrate + CoA + H+ | cytosol | 2.3.3.1, 2.3.3.16, 2.3.3.3 | pmr:PMI0564 | -
rxn33231_c: Aconitate Hydratase | Citrate <=> H2O + cis-Aconitate | cytosol | 4.2.1.3, 4.2.1.4 | pmr:PMI1320 or pmr:PMI2040 | -
rxn34304_c: Aconitate Hydratase, Cytoplasmic, Putative / Citrate Hydro-Lyase/Aconitase, Putative | H2O + cis-Aconitate <=> Isocitrate | cytosol | 4.2.1.3 | pmr:PMI1320 or pmr:PMI2040 | -
rxn32171_c: Isocitrate:Nadp+ Oxidoreductase | NADP + Isocitrate <=> NADPH + H+ + Oxalosuccinate | cytosol | 1.1.1.42 | pmr:PMI0891 or sof:NCTC11214_04787 | -
rxn25051_c: IDH (ambiguous) | Oxalosuccinate + H+ => CO2 + 2-Oxoglutarate | cytosol | 1.1.1.42, 4.1.1.- | pmr:PMI0891 or sof:NCTC11214_04787 | -

Genes: pmr:PMI0564, pmr:PMI0569, pmr:PMI0566, pmr:PMI0567, pmr:PMI0565, lpx:ASU28_14005, pmr:PMI0568, pmr:PMI3585, pmr:PMI3588, lhk:LHK_02418, pvl:AOB99_02185, pmr:PMI3586, pmr:PMI1320, pmr:PMI2040, pmr:PMI0572, pmr:PMI0571, nam:NAMH_1230, pmr:PMI0891, sof:NCTC11214_04787, pmr:PMI3400, pmr:PMI1296, ccv:CCV52592_0433, pmr:PMI0570